One subsystem of Lactobacillus mellifer strain Bin4 (Tjmoutinho/Lactobacillus), a genome-scale metabolic model of Bombilactobacillus mellifer: 4 reactions and 4 genes.
The model file names no subsystems; reactions are grouped by the subsystem or pathway that their identifiers have in BiGG, VMH, KEGG or MetaCyc, so a group may be only a fragment of its pathway.

- Palmitoyl-CoA + Retinol ⇌ CoA + Retinol palmitate in the cytosol. Palmitoyl-CoA:retinol O-acyltransferase (EC 2.3.1.76), encoded by 1218492_._5_._peg_._1215.
- Retinol + Acyl-CoA ⇌ CoA + H+ + Retinyl ester in the cytosol. Acyl-CoA:retinol O-acyltransferase (EC 2.3.1.76), encoded by 1218492_._5_._peg_._1215.
- NAD + Retinol ⇌ NADH + H+ + Retinal in the cytosol. Retinol:NAD+ oxidoreductase (EC 1.1.1.1, 1.1.1.105), encoded by 1218492_._5_._peg_._1521 or 1218492_._5_._peg_._155 or 1218492_._5_._peg_._669.
- Palmitoyl-CoA + 11-cis-Retinol ⇌ CoA + 11-cis-Retinyl palmitate in the cytosol. Palmitoyl-CoA:retinol O-acyltransferase (EC 2.3.1.76), encoded by 1218492_._5_._peg_._1215.

Genes: 1218492_._5_._peg_._1215, 1218492_._5_._peg_._1521, 1218492_._5_._peg_._155, 1218492_._5_._peg_._669

Subsystem: Retinol metabolism